Pathway: Ubiquinone and other terpenoid-quinone biosynthesis - Staphylococcus aureus subsp. aureus 55/2053
KEGG pathway saua00130
Organism: Staphylococcus aureus subsp. aureus 55/2053 (Prokaryotes > Bacteria > Bacilli > Staphylococcus)
Projected from a reference pathway through KEGG orthologs, so not all of it need apply to this organism.
Class: Metabolism > Metabolism of cofactors and vitamins

Ubiquinone (UQ), also called coenzyme Q, and plastoquinone (PQ) are electron carriers in oxidative phosphorylation and photosynthesis, respectively. The quinoid nucleus of ubiquinone is derived from the shikimate pathway; 4-hydroxybenzoate is directly formed from chorismate in bacteria, while it can be formed from either chorismate or tyrosine in yeast. The following biosynthesis of terpenoid moiety involves reactions of prenylation, decarboxylation, and three hydroxylations alternating with three methylations. The order of these reactions are somewhat different between bacteria and yeast. Phylloquinone (vitamin K1), menaquinone (vitamin K2), and tocopherol (vitamin E) are fat-soluble vitamins. Phylloquinone is a compound present in all photosynthetic plants serving as a cofactor for photosystem I-mediated electron transport. Menaquinone is an obligatory component of the electron-transfer pathway in bacteria.

## Menaquinone biosynthesis, chorismate (+ polyprenyl-PP) => menaquinol (module M00116, complete in this genome)
(1) Chorismate <=> Isochorismate (R01717, EC 5.4.4.2). Catalysed by menaquinone-specific isochorismate synthase: SAAG_02153.
(2) Isochorismate => 2-Succinyl-5-enolpyruvyl-6-hydroxy-3-cyclohexene-1-carboxylate. Isochorismate + 2-Oxoglutarate <=> 2-Succinyl-5-enolpyruvyl-6-hydroxy-3-cyclohexene-1-carboxylate + CO2 (R08165, EC 2.2.1.9). Catalysed by 2-succinyl-5-enolpyruvyl-6-hydroxy-3-cyclohexene-1-carboxylate synthase: SAAG_02154.
(3) 2-Succinyl-5-enolpyruvyl-6-hydroxy-3-cyclohexene-1-carboxylate => (1R,6R)-6-Hydroxy-2-succinylcyclohexa-2,4-diene-1-carboxylate. 2-Succinyl-5-enolpyruvyl-6-hydroxy-3-cyclohexene-1-carboxylate <=> (1R,6R)-6-Hydroxy-2-succinylcyclohexa-2,4-diene-1-carboxylate + Pyruvate (R08166, EC 4.2.99.20). Catalysed by 2-succinyl-6-hydroxy-2,4-cyclohexadiene-1-carboxylate synthase: SAAG_02155.
(4) (1R,6R)-6-Hydroxy-2-succinylcyclohexa-2,4-diene-1-carboxylate => 2-Succinylbenzoate. 2-Succinylbenzoate + H2O <=> (1R,6R)-6-Hydroxy-2-succinylcyclohexa-2,4-diene-1-carboxylate (R04031, EC 4.2.1.113). Catalysed by o-succinylbenzoate synthase: SAAG_01692.
(5) 2-Succinylbenzoate => 2-Succinylbenzoyl-CoA. ATP + 2-Succinylbenzoate + CoA <=> AMP + Diphosphate + 2-Succinylbenzoyl-CoA (R04030, EC 6.2.1.26). Catalysed by o-succinylbenzoate---CoA ligase: SAAG_01693.
(6) 2-Succinylbenzoyl-CoA <=> 1,4-Dihydroxy-2-naphthoyl-CoA. 2-Succinylbenzoyl-CoA <=> 1,4-Dihydroxy-2-naphthoyl-CoA + H2O (R07263, EC 4.1.3.36). Catalysed by naphthoate synthase: SAAG_02156.
(7) 1,4-Dihydroxy-2-naphthoyl-CoA => 1,4-Dihydroxy-2-naphthoate. 1,4-Dihydroxy-2-naphthoyl-CoA + H2O <=> 1,4-Dihydroxy-2-naphthoate + CoA (R07262, EC 3.1.2.28). Catalysed by 1,4-dihydroxy-2-naphthoyl-CoA hydrolase: SAAG_01297.
(8) 1,4-Dihydroxy-2-naphthoate + all-trans-Polyprenyl diphosphate => Demethylmenaquinol. all-trans-Polyprenyl diphosphate + 1,4-Dihydroxy-2-naphthoate <=> Demethylmenaquinol + Diphosphate + CO2 (R10757, EC 2.5.1.74). Catalysed by 1,4-dihydroxy-2-naphthoate polyprenyltransferase: SAAG_02152.
(9) Demethylmenaquinol => Menaquinol. Demethylmenaquinol + S-Adenosyl-L-methionine <=> Menaquinol + S-Adenosyl-L-homocysteine (R09736, EC 2.1.1.163). Catalysed by demethylmenaquinone methyltransferase / 2-methoxy-6-polyprenyl-1,4-benzoquinol methylase: SAAG_02079.

## Further reactions
2-Methoxy-6-all-trans-polyprenyl-1,4-benzoquinol => 5-Methoxy-2-methyl-3-(all-trans-polyprenyl)benzene-1,4-diol. S-Adenosyl-L-methionine + 2-Methoxy-6-all-trans-polyprenyl-1,4-benzoquinol <=> S-Adenosyl-L-homocysteine + 5-Methoxy-2-methyl-3-(all-trans-polyprenyl)benzene-1,4-diol (R09737, EC 2.1.1.201). Catalysed by demethylmenaquinone methyltransferase / 2-methoxy-6-polyprenyl-1,4-benzoquinol methylase: SAAG_02079.
2-Polyprenyl-6-methoxy-1,4-benzoquinone + S-Adenosyl-L-methionine <=> 2-Polyprenyl-3-methyl-6-methoxy-1,4-benzoquinone + S-Adenosyl-L-homocysteine (R08774). Catalysed by demethylmenaquinone methyltransferase / 2-methoxy-6-polyprenyl-1,4-benzoquinol methylase: SAAG_02079.

## Modules complete in this genome
Menaquinone biosynthesis, chorismate (+ polyprenyl-PP) => menaquinol (M00116)
